Reactions with no subsystem in an organism or community that the file does not name
Subsystem of SRR9220375.asm1 (Gibbons-Lab/2021_microbiome_course_data), a genome-scale metabolic model of an organism or community that the file does not name. It holds 57 reactions and 49 genes.

- NADH + Phenylacetaldehyde <=> NAD+ + Phenylethyl alcohol in the cytosol. Aryl alcohol dehydrogenase, encoded by k141_957_9.
- Decanoyl-CoA (n-C10:0CoA) + NAD+ => Trans-Dec-2-enoyl-CoA + H+ + NADH in the cytosol. Acyl-CoA dehydrogenase (decanoyl-CoA) (EC 1.3.99.3), encoded by k141_1320_286. MetaNetX MNXR95311.
- Dodecanoyl-CoA (n-C12:0CoA) + NAD+ => Trans-Dodec-2-enoyl-CoA + H+ + NADH in the cytosol. Acyl-CoA dehydrogenase (dodecanoyl-CoA), encoded by k141_1320_286. Rhea 45408, 45409; MetaNetX MNXR95313.
- Citrate <=> Cis-Aconitate + H2O in the cytosol. Aconitase I, encoded by k141_1531_156.
- Cis-Aconitate + H2O <=> Isocitrate in the cytosol. Aconitase II, encoded by k141_1531_156.
- 3'-Phosphoadenylylselenate + Reduced thioredoxin => 2 H+ + Adenosine 3',5'-bisphosphate + Selenite + Oxidized thioredoxin in the cytosol. Phosphoadenylyl selenate reductase  thioredoxin, encoded by k141_1320_8 or k141_1374_15 or k141_550_312.
- 5-amino-1-(5-phospho-D-ribosyl)imidazole + ATP + CO2 + H2O => 5-Carboxyamino-1-(5-phospho-D-ribosyl)imidazole + ADP + 2 H+ + Phosphate in the cytosol. Phosphoribosylaminoimidazole carboxylase, encoded by k141_452_20.
- 5-Carboxyamino-1-(5-phospho-D-ribosyl)imidazole => 5-amino-1-(5-phospho-D-ribosyl)imidazole-4-carboxylate in the cytosol. Phosphoribosylaminoimidazole carboxymutase, encoded by k141_452_21.
- Chorismate + Ammonia => Anthranilate + H2O + Pyruvate in the cytosol. Anthranilate synthase (NH3), encoded by k141_1206_309 and k141_229_160.
- 2 H+ + Pyruvate + Thiamine diphosphate => 2-(alpha-Hydroxyethyl)thiamine diphosphate + CO2 in the cytosol. Pyruvate acetaldehydetransferase (decarboxylating), encoded by k141_1374_4 and k141_1531_116 and k141_550_132.
- 2-(alpha-Hydroxyethyl)thiamine diphosphate + 2-Oxobutanoate => (S)-2-Aceto-2-hydroxybutanoate + H+ + Thiamine diphosphate in the cytosol. 2-aceto-2-hydroxybutanoate synthase, encoded by k141_1374_4 and k141_1531_116 and k141_550_132.
- 2-(alpha-Hydroxyethyl)thiamine diphosphate <=> Acetaldehyde + Thiamine diphosphate in the cytosol. PDC, no gene assigned.
- 0.000223 10-Formyltetrahydrofolate + 0.513689 L-Alanine + 0.000223 S-Adenosyl-L-methionine + 0.295792 L-Arginine + 0.241055 L-Asparagine + 0.241055 L-Aspartate + 54.1248 ATP + 0.005205 Calcium + 0.005205 Chloride + 0.000576 CoA + 0.0001 Co2+ + 0.133508 CTP + 0.000709 Copper + 0.09158 L-Cysteine + 0.026166 DATP + 0.027017 DCTP + 0.027017 DGTP + 0.026166 DTTP + 0.000223 FAD + 0.006715 Fe2+ + 0.007808 Iron (Fe3+) + 0.26316 L-Glutamine + 0.26316 L-Glutamate + 0.612638 Glycine + 0.215096 GTP + 48.6015 H2O + 0.094738 L-Histidine + 0.290529 L-Isoleucine + 0.195193 Potassium + 0.450531 L-Leucine + 0.343161 L-Lysine + 0.153686 L-Methionine + 0.008675 Magnesium + 0.000223 5,10-Methylenetetrahydrofolate + 0.000691 Manganese + 0.0001 Menaquinol 8 + 0.001831 NAD+ + 0.000447 NADP+ + 0.185265 L-Phenylalanine + 0.221055 L-Proline + 0.000223 Pyridoxal 5'-phosphate + 0.000223 Riboflavin C17H20N4O6 + 0.215792 L-Serine + 0.004338 Sulfate + 0.000223 5,6,7,8-Tetrahydrofolate + 0.000223 Thiamine diphosphate + 0.253687 L-Threonine + 0.056843 L-Tryptophan + 0.137896 L-Tyrosine + 0.1 Undecaprenyl-diphospho-N-acetylmuramoyl-(N-acetylglucosamine)-L-ala-D-glu-meso-2,6-diaminopimeloyl-D-ala-D-ala + 0.144104 UTP + 0.423162 L-Valine + 0.000341 Zinc => 53.95 ADP + 53.95 H+ + 53.9457 Phosphate + 0.773903 Diphosphate in the cytosol. Biomass reaction, no gene assigned.
- 2-(alpha-Hydroxyethyl)thiamine diphosphate + Pyruvate => (S)-2-Acetolactate + H+ + Thiamine diphosphate in the cytosol. Acetolactate synthase, encoded by k141_1374_4 and k141_1531_116 and k141_550_132.
- 2 H+ + NADH + Ammonia + Pyruvate => L-Alanine + H2O + NAD+ in the cytosol. L-alanine dehydrogenase, encoded by k141_532_2.
- L-Asparagine + H2O => L-Aspartate + H+ + Ammonia in the cytosol. L-asparaginase, encoded by k141_1592_116.
- L-Aspartate + H2O + O2 => Hydrogen peroxide + H+ + Ammonia + Oxaloacetate in the cytosol. L-aspartate oxidase (deaminating; oxaloacetate), encoded by k141_550_304.
- 2 Hydrogen peroxide => 2 H2O + O2 in the periplasm. Catalase  periplasm, encoded by k141_597_1.
- ATP + CO2 + Ammonia => ADP + Carbamoyl phosphate + H+ in the cytosol. Carbamate kinase, encoded by k141_452_19.
- ATP + Ammonia + UTP => ADP + CTP + H+ + Phosphate in the cytosol. CTP synthase (NH3), encoded by k141_695_196.
- Cyanate + 2 H+ + Bicarbonate => 2 CO2 + Ammonia in the cytosol. Cyanate aminohydrolase, no gene assigned.
- Dihydromonapterin + H+ + NADH => NAD+ + Tetrahydromonapterin in the cytosol. Dihydromonapterin reductase, encoded by k141_452_44.
- 2 5 Diamino 6 hydroxy 4 5 phosphoribosylamino pyrimidine + H2O => 5-Amino-6-(5'-phosphoribosylamino)uracil + Ammonia in the cytosol. Diaminohydroxyphosphoribosylaminopyrimidine deaminase, encoded by k141_1320_90.
- N2-Formyl-N1-(5-phospho-D-ribosyl)glycinamide + 2 H+ + 5,6,7,8-Tetrahydrofolate => N1-(5-Phospho-D-ribosyl)glycinamide + H2O + 5,10-Methenyltetrahydrofolate in the cytosol. FGFT, encoded by k141_1206_347 or k141_550_231.
- Flavodoxin (oxidized) - obsolete + H+ + NADPH => Flavodoxin (reduced) - obsolete + NADP+ in the cytosol. Flavodoxin reductase (NADPH) (EC 1.19.1.1), encoded by (k141_1592_249 and k141_685_69) or (k141_685_69 and k141_695_74). KEGG R11485; MetaNetX MNXR99598.
- H+ + Bicarbonate <=> Carbonic acid in the cytosol. Carboxylic acid dissociation, spontaneous (no gene). MetaNetX MNXR138494.
- L-Histidinol + NAD+ => 2 H+ + L-Histidinal + NADH in the cytosol. Histidinol dehydrogenase, encoded by k141_770_207.
- H2O + L-Histidinal + NAD+ => H+ + L-Histidine + NADH in the cytosol. Histidinal dehydrogenase, encoded by k141_770_207.
- H2O + 4 Porphobilinogen => 4 H+ + Hydroxymethylbilane + 4 Ammonia in the cytosol. Hydroxymethylbilane synthase, encoded by k141_1374_37.
- 2-Hydroxyphenylacetate + H+ + NADH + O2 => H2O + Homogentisate + NAD+ in the cytosol. 2--hydroxyphenylacetate hydroxylase, no gene assigned.
- H+ + L-Malate => CO2 + L-Lactate in the cytosol. Malolactic enzyme, encoded by k141_957_8.
- 2-C-methyl-D-erythritol 2,4-cyclodiphosphate + 2 Reduced ferredoxin + H+ => 2 Oxidized ferredoxin + 1-hydroxy-2-methyl-2-(E)-butenyl 4-diphosphate + H2O in the cytosol. 2C-methyl-D-erythritol 2,4 cyclodiphosphate dehydratase (FRDX), encoded by k141_331_6.
- Hydrogen peroxide + H+ + NADH => 2 H2O + NAD+ in the cytosol. NADH peroxidase (EC 1.11.1.1), encoded by k141_213_6 or (k141_1592_322 and k141_1592_323). Rhea 18509, 18510; KEGG R00090; MetaNetX MNXR101879.
- H+ + NADH + O2 => Hydrogen peroxide + NAD+ in the cytosol. NADH oxidase (EC 1.6.3.1, 1.6.3.3), encoded by k141_1592_322 or k141_213_6. Rhea 11264, 11265; KEGG R07171; MetaNetX MNXR102010.
- H2O + Phosphonate => Hydrogen + Phosphate in the periplasm. Phosphonate hydrogenase (periplasm), encoded by k141_1320_120. Rhea 29451, 29452; MetaNetX MNXR103149.
- Farnesyl diphosphate + 4 Isopentenyl diphosphate => All-trans-Heptaprenyl diphosphate + 4 Diphosphate in the cytosol. Prenyl transferase, encoded by k141_972_188.
- L-Threonine => 2-Oxobutanoate + H+ + Ammonia in the cytosol. L-threonine deaminase, encoded by k141_1374_8.
- GTP + Thymidine => DTMP + GDP + H+ in the cytosol. Thymidine kinase GTPThymidine, encoded by k141_368_193.
- C'-(3-Indolyl)-glycerol 3-phosphate => Glyceraldehyde 3-phosphate + Indole in the cytosol. Tryptophan synthase, encoded by k141_368_97 and k141_368_98.
- Indole + L-Serine <=> H2O + L-Tryptophan in the cytosol. Tryptophan synthase, encoded by k141_368_97 and k141_368_98.
- Indolepyruvate + L-Phenylalanine <=> Phenylpyruvate + L-Tryptophan in the cytosol. Aromatic amino acid aminotransferase phenylalanine, encoded by k141_209_2.
- 4-Methyl-2-oxopentanoate + L-Phenylalanine <=> L-Leucine + Phenylpyruvate in the cytosol. Aromatic amino acid aminotransferase phenylalanine, encoded by k141_209_2.
- 4-Methyl-2-oxopentanoate + L-Tryptophan <=> Indolepyruvate + L-Leucine in the cytosol. Aromatic amino acid aminotransferase tryptophan, encoded by k141_209_2.
- (S)-3-Methyl-2-oxopentanoate + L-Tryptophan <=> L-Isoleucine + Indolepyruvate in the cytosol. Aromatic amino acid aminotransferase tryptophan, encoded by k141_209_2.
- (S)-3-Methyl-2-oxopentanoate + L-Phenylalanine <=> L-Isoleucine + Phenylpyruvate in the cytosol. Aromatic amino acid aminotransferase phenylalanine, encoded by k141_209_2.
- (S)-3-Methyl-2-oxopentanoate + L-Tyrosine <=> 3-(4-Hydroxyphenyl)pyruvate + L-Isoleucine in the cytosol. Aromatic amino acid aminotransferase tyrosine, encoded by k141_209_2.
- 4-Methyl-2-oxopentanoate + L-Tyrosine <=> 3-(4-Hydroxyphenyl)pyruvate + L-Leucine in the cytosol. Aromatic amino acid aminotransferase tyrosine, encoded by k141_209_2.
- Phenylpyruvate + L-Tyrosine <=> 3-(4-Hydroxyphenyl)pyruvate + L-Phenylalanine in the cytosol. Aromatic amino acid aminotransferase tyrosine, encoded by k141_209_2.
- Indolepyruvate + L-Tyrosine <=> 3-(4-Hydroxyphenyl)pyruvate + L-Tryptophan in the cytosol. Aromatic amino acid aminotransferase tyrosine, encoded by k141_209_2.
- O2 + L-Phenylalanine => CO2 + H2O + 2 Phenylacetamide in the cytosol. L-phenylalanine oxidoreductase (decarboxylating), no gene assigned.
- 3'-Phosphoadenylylselenate + Glutaredoxin (reduced) => Glutaredoxin (oxidized) + 2 H+ + Adenosine 3',5'-bisphosphate + Selenite in the cytosol. Phosphoadenylyl selenate reductase  glutaredoxin, encoded by k141_203_73.
- Glutaredoxin (oxidized) + 2 Reduced glutathione => Glutaredoxin (reduced) + Oxidized glutathione in the cytosol. Glutaredoxin reductase (EC 1.8.4.2), encoded by k141_1206_116 or k141_1592_94 or k141_203_73 or k141_368_448. MetaNetX MNXR100431.
- ATP + L-Glutamate + Ammonia => ADP + L-Glutamine + Phosphate in the cytosol. Glutamine synthetase, encoded by k141_1624_4 or k141_685_16.
- L-Glutamine + H2O => L-Glutamate + H+ + Ammonia in the cytosol. Glutaminase, encoded by k141_1206_22.
- ATP + L-Glutamate + TRNA (Glu) => AMP + L-Glutamyl-tRNA(Glu) + Diphosphate in the cytosol. Glutamyl tRNA synthetase, encoded by k141_550_156.
- Glyoxylate + 2 H+ + NADH + Ammonia => Glycine + H2O + NAD+ in the cytosol. Glycine oxidoreductase (NADH), encoded by k141_532_2.
- Glycine + H2O + O2 => Glyoxylate + Hydrogen peroxide + H+ + Ammonia in the cytosol. Glycine oxidase, encoded by k141_1477_11.

Genes: k141_957_9, k141_1374_4, k141_1531_116, k141_550_132, k141_1320_286, k141_1531_156, k141_1320_8, k141_1374_15, k141_550_312, k141_203_73, k141_452_20, k141_452_21, k141_532_2, k141_1206_309, k141_229_160, k141_1592_116, k141_550_304, k141_597_1, k141_452_19, k141_695_196, k141_452_44, k141_1320_90, k141_1206_347, k141_550_231, k141_1592_249, k141_685_69, k141_695_74, k141_1624_4, k141_685_16, k141_1206_22, k141_550_156, k141_1477_11, k141_1206_116, k141_1592_94, k141_368_448, k141_770_207, k141_1374_37, k141_957_8, k141_331_6, k141_213_6, k141_1592_322, k141_1592_323, k141_1320_120, k141_972_188, k141_1374_8, k141_368_193, k141_368_97, k141_368_98, k141_209_2